Chlorocyclohexane and chlorobenzene degradation - Escherichia coli O45:K1:H7 S88 (ExPEC)
KEGG pathway ecz00361
Organism: Escherichia coli O45:K1:H7 S88 (ExPEC) (Prokaryotes > Bacteria > Enterobacteria > Escherichia)
The steps and any description are KEGG's general ones. This genome's genes are matched to them by orthology.
Class: Metabolism > Xenobiotics biodegradation and metabolism

Reactions
* 2,5-Dichloro-carboxymethylenebut-2-en-4-olide => 2,5-Dichloro-4-oxohex-2-enedioate. 2,5-Dichloro-carboxymethylenebut-2-en-4-olide + H2O <=> 2,5-Dichloro-4-oxohex-2-enedioate (R06835, EC 3.1.1.45). Catalysed by carboxymethylenebutenolidase: ECS88_3382, ysgA (ECS88_4274).
* cis-2-Chloro-4-carboxymethylenebut-2-en-1,4-olide => 2-Chloromaleylacetate. cis-2-Chloro-4-carboxymethylenebut-2-en-1,4-olide + H2O <=> 2-Chloromaleylacetate (R05511, EC 3.1.1.45). Catalysed by carboxymethylenebutenolidase: ECS88_3382, ysgA.
* trans-4-Carboxymethylenebut-2-en-4-olide => 2-Maleylacetate. trans-4-Carboxymethylenebut-2-en-4-olide + H2O <=> 2-Maleylacetate (R06838, EC 3.1.1.45). Catalysed by carboxymethylenebutenolidase: ECS88_3382, ysgA.
* cis-4-Carboxymethylenebut-2-en-4-olide => 2-Maleylacetate. cis-4-Carboxymethylenebut-2-en-4-olide + H2O <=> 2-Maleylacetate (R03893, EC 3.1.1.45). Catalysed by carboxymethylenebutenolidase: ECS88_3382, ysgA.
* Protoanemonin => cis-Acetylacrylate. Protoanemonin + H2O <=> cis-Acetylacrylate (R05510, EC 3.1.1.45). Catalysed by carboxymethylenebutenolidase: ECS88_3382, ysgA.
* 2,3,5-Trichlorodienelactone => 2,3,5-Trichloromaleylacetate. 2,3,5-Trichlorodienelactone + H2O <=> 2,3,5-Trichloromaleylacetate (R09136, EC 3.1.1.45). Catalysed by carboxymethylenebutenolidase: ECS88_3382, ysgA.

Compounds on the reference map, across all species
CO2; Succinate; Catechol; Phenol; Glycolate; Hydroquinone; 2-Hydroxymuconate semialdehyde; Benzene; 4-Chlorophenol; 2-Maleylacetate; 4-Chlorocatechol; Pentachlorophenol; 2,4-Dichlorophenol; Benzene-1,2,4-triol; 3,5-Dichlorocatechol; Tetrachlorohydroquinone; 2-Chloro-cis,cis-muconate; 3-Chloro-cis,cis-muconate; 2,4-Dichlorophenoxyacetate; 2,4-Dichloro-cis,cis-muconate; cis-1,2-Dihydrobenzene-1,2-diol; cis-4-Carboxymethylenebut-2-en-4-olide; 2-Chloro-2,5-dihydro-5-oxofuran-2-acetate; cis-2-Chloro-4-carboxymethylenebut-2-en-1,4-olide; trans-2-Chloro-4-carboxymethylenebut-2-en-1,4-olide; 3-Chlorocatechol; 6-Chlorobenzene-1,2,4-triol; 2-Chloromaleylacetate; 1,2,4-Trichlorobenzene; gamma-Pentachlorocyclohexene; 1,3,4,6-Tetrachloro-1,4-cyclohexadiene; 2,4,5-Trichloro-2,5-cyclohexadiene-1-ol; 2,5-Dichloro-2,5-cyclohexadiene-1,4-diol; 2,5-Dichlorohydroquinone; Chlorohydroquinone; 2,5-Dichlorophenol; cis,cis-4-Hydroxymuconic semialdehyde; Chloroacetic acid; beta-1,2,3,4,5,6-Hexachlorocyclohexane; delta-3,4,5,6-Tetrachlorocyclohexene; Chlorobenzene; Lindane; 4-Chlorophenoxyacetate; 5-Chloro-2-hydroxymuconic semialdehyde; Protoanemonin; cis-Acetylacrylate; 1,4-Dichlorobenzene; 3,6-Dichloro-cis-1,2-dihydroxycyclohexa-3,5-diene; 3,6-Dichlorocatechol; 2,5-Dichloro-cis,cis-muconate; 2,6-Dichlorophenol; 2,6-Dichlorohydroquinone; 2,4,6-Trichlorophenol; 2,3,6-Trichlorohydroquinone; 2,4,5-Trichlorophenoxyacetic acid; 2,4,5-Trichlorophenol; 5-Chloro-1,2,4-trihydroxybenzene; 2-Hydroxy-1,4-benzoquinone; 5,6-Dichloro-1,3-cyclohexadiene; 3,4,6-Trichlorocatechol; 3,4,6-Trichloro-cis-1,2-dihydroxycyclohexa-3,5-diene; 2,3,5-Trichloro-cis,cis-muconate; 2,5-Dichloro-carboxymethylenebut-2-en-4-olide; 2,5-Dichloro-4-oxohex-2-enedioate; 2-Chloro-3-oxoadipate; 3-Chloro-cis-1,2-dihydroxycyclohexa-3,5-diene; trans-4-Carboxymethylenebut-2-en-4-olide; 2,4-Dichloroaniline; 4-Chloroaniline; beta-2,3,4,5,6-Pentachlorocyclohexanol; beta-2,3,5,6-Tetrachloro-1,4-cyclohexanediol; 3-Chloro-2-hydroxymuconic semialdehyde; 1,2,3,4-Tetrachlorobenzene; cis-Chlorobenzene dihydrodiol; Tetrachlorocatechol; Tetrachloro-cis,cis-muconate; 2,3,5-Trichlorodienelactone; 2,3,5-Trichloromaleylacetate; 2,4-Dichloro-3-oxoadipate; Chloranil; 2,6-Dichloro-p-benzoquinone; 2,5-Dichloro-p-benzoquinone; 5-Chloro-2-hydroxy-p-benzoquinone

Related pathways
* Citrate cycle (TCA cycle); Benzoate degradation; Glyoxylate and dicarboxylate metabolism
